One subsystem of SGB_010 (petemeng/metagenomics-best-practices), a genome-scale metabolic model of an organism or community that the file does not name: 10 reactions and 8 genes.

- H2O + 5,10-Methenyltetrahydromethanopterin <-> H+ + 5-Formyl-H4MPT in the cytosol. 5,10-Methenyltetrahydromethanopterin 10-hydrolase (decyclizing) (EC 3.5.4.27), encoded by SGB_010__k141_57727_15. KEGG R03464; MetaNetX MNXR108189.
- H+ + H4MPT + Formylmethanofuran <-> Methanofuran + 5-Formyl-H4MPT in the cytosol. Formylmethanofuran:5,6,7,8-tetrahydromethanopterin 5-formyltransferase (EC 2.3.1.101), encoded by SGB_010__k141_7626_6. KEGG R03390; MetaNetX MNXR108138.
- H2O + Formylmethanofuran + 2 Oxidizedferredoxin <-> H+ + CO2 + Methanofuran + 2 Reducedferredoxin in the cytosol. Formylmethanofuran:(acceptor) oxidoreductase (EC 1.2.7.12), encoded by SGB_010__k141_19177_51.
- H2O + Formylmethanofuran <-> Formate + Methanofuran in the cytosol. rxn07849 (EC 1.2.7.12), encoded by SGB_010__k141_19177_51. KEGG R08060; MetaNetX MNXR111641.
- 2 H+ + CO2 + CoA + 5-Methyl-H4MPT + 2 Reducedferredoxin -> H2O + Acetyl-CoA + H4MPT + 2 Oxidizedferredoxin in the cytosol. acetyl-CoA decarbonylase/synthase complex (ACDS), encoded by SGB_010__k141_39109_2 and SGB_010__k141_39109_3 and SGB_010__k141_52724_14.
- H2O + 2 Oxidizedferredoxin + formylmethanofuran b -> H+ + CO2 + 2 Reducedferredoxin + methanofuran b in the cytosol. formylmethanofuran dehydrogenase (b) (EC 1.2.7.12), encoded by SGB_010__k141_19177_51.
- methanofuran b + formyltetrahydrosarcinapterin -> H+ + formylmethanofuran b + tetrahydrosarcinapterin in the cytosol. formylmethanofuran:H4SPT N-formyltransferase (b) (EC 2.3.1.101), encoded by SGB_010__k141_7626_6.
- 5,10-Methenyltetrahydromethanopterin + H2 -> H+ + 5,10-Methylenetetrahydromethanopterin in the cytosol. hydrogen:N5,N10-methenyltetraydromethanopterin oxidoreductase (EC 1.12.98.2), encoded by SGB_010__k141_42662_35. KEGG R04455; MetaNetX MNXR108898.
- 5,10-Methylenetetrahydromethanopterin + Reduced coenzyme F420 <-> 5-Methyl-H4MPT + Coenzyme F420 in the cytosol. 5,10-Methylenetetrahydromethanopterin:coenzyme-F420 oxidoreductase (EC 1.5.98.2), encoded by SGB_010__k141_19177_183. KEGG R04464; MetaNetX MNXR108905.
- H2O + NAD + Formylmethanofuran -> CO2 + NADH + Methanofuran in the cytosol. Formylmethanofuran:(NAD) oxidoreductase (EC 1.2.7.12), encoded by SGB_010__k141_19177_51.

Genes: SGB_010__k141_7626_6, SGB_010__k141_57727_15, SGB_010__k141_19177_183, SGB_010__k141_19177_51, SGB_010__k141_42662_35, SGB_010__k141_39109_2, SGB_010__k141_39109_3, SGB_010__k141_52724_14

Subsystem: reductive acetyl coenzyme A pathway II (autotrophic methanogens)